Gut microbiome atlas model msp_0729: Exchange and demand reactions
Organism: [Ruminococcaceae] bacterium CIM:MAG 1170 1 (metagenomic species pangenome msp_0729)
128 reactions.

Boundary reactions, boundary, both ways: Cl-; Cu2+; Mg; Ca2+; H2O; H2; Fe2+; fe3; L-Alanine; L-Arginine; L-Asparagine; L-Aspartate; L-Cysteine; L-Glutamate; L-Glutamine; L-Histidine; L-Isoleucine; L-Leucine; L-Lysine; L-Methionine; L-Phenylalanine; L-Threonine; L-Tryptophan; L-Tyrosine; L-Valine; Glycine; L-Proline; Mn2+; Co2+; Folate; H+; Zn2+; L-Serine.

Boundary reactions, boundary, closed by default: Sulfate; NH3; Nitrite; O2; H2S; Amylotriose; BIOT; Cytidine; Cytosine; D-Alanine; Deoxyguanosine; Deoxyinosine; Deoxyuridine; D-Serine; Glycerol; GSH; Guanine; Homocysteine; L-Inositol; Ornithine; PPi; XAN; 5'-Deoxyadenosine; Citrate; Cys-Gly; Glycolaldehyde; Maltohexaose; Methanol; N-Acetyl-D-glucosamine; PM; Putrescine; Sorbitol; Spermidine; Taurine; Thiamin; Adenine; Nicotinamide; 4-Hydroxybenzoate; D-Glutamate; Nitrate; N-Acetyl-D-mannosamine; Siroheme; Menaquinone 7; 2-Demethylmenaquinone 8; Menaquinone 8; Ubiquinone-8; Neu5Ac; Nicotinamide ribonucleotide; 1,2-Diacyl-sn-glycerol dioctadecanoyl; L-Fucose; Arabinan; Amylose; H2O2; NO; Sulfite.

Boundary reactions, boundary, leaves the system: Biomass; Ethanol; Formate; L-Lactate; Propionate; CO2; Acetate; Succinate; (S,S)-2,3-Butanediol; BDOH; Acetaldehyde; Choline; Acetoacetate; Fumarate; Isovaleric acid.

Boundary reactions, boundary, enters the system: Phosphate; D-Glucose; Adenosine; AMP; Deoxyadenosine; Deoxycytidine; D-Ribose; Heme; HYXN; Inosine; LACT; L-Arabinose; Maltose; Niacin; Pyridoxal; Riboflavin; Sucrose; Thyminose; Uracil; Uridine; PAN; D-Fructose; D-Mannose; beta D-Galactose; Starch.